Transport, Inner Membrane in Streptococcus danieliae
Subsystem of Streptococcus_danieliae_DSM22233.comb (thh32/MiMiC2), a genome-scale metabolic model of Streptococcus danieliae. It holds 3 reactions and 2 genes.
The model file names no subsystems; reactions are grouped by the subsystem or pathway that their identifiers have in BiGG, VMH, KEGG or MetaCyc, so a group may be only a fragment of its pathway.

reaction | equation | compartment | EC | gene rule | PMID
L-alanine transport in via proton symport | H+ [extracellular space] + L-Alanine [extracellular space] <=> H+ [cytosol] + L-Alanine [cytosol] | several | - | NODE_329_length_1278_cov_1.169026_1278_34 | -
L-cysteine export via ABC system (cytoplasm to periplasm) | H2O [cytosol] + ATP [cytosol] + L-Cysteine [cytosol] => H+ [cytosol] + ADP [cytosol] + Phosphate [cytosol] + L-Cysteine [extracellular space] | several | - | NODE_82_length_2304_cov_1.229008_1318_587 | -
acetate reversible transport via proton symport | H+ [extracellular space] + Acetate [extracellular space] <=> H+ [cytosol] + Acetate [cytosol] | several | 2.A.1.13.- | - | -